Metabolic pathways - Pseudomonas donghuensis (part 9 of 10)
KEGG pathway pdw01100
Organism: Pseudomonas donghuensis (Prokaryotes > Bacteria > other Gammaproteobacteria > Pseudomonas)
Genes are placed on KEGG's reference pathway by orthology. The organism may not use every step.

[Further reactions]
  dCDP <=> dCMP. ATP + dCMP <=> ADP + dCDP (R01665, EC 2.7.4.25). Catalysed by CMP/dCMP kinase: cmk.
  4-Methyl-2-oxopentanoate <=> L-Leucine. L-Leucine + H2O + NAD+ <=> 4-Methyl-2-oxopentanoate + Ammonia + NADH + H+ (R01088, EC 1.4.1.9). Catalysed by leucine dehydrogenase: BV82_0200.
  Links Enzyme N6-(lipoyl)lysine + 4-Methyl-2-oxopentanoate and [Dihydrolipoyllysine-residue (2-methylpropanoyl)transferase] S-(3-methylbutanoyl)dihydrolipoyllysine. 4-Methyl-2-oxopentanoate + Enzyme N6-(lipoyl)lysine <=> [Dihydrolipoyllysine-residue (2-methylpropanoyl)transferase] S-(3-methylbutanoyl)dihydrolipoyllysine + CO2 (R01702, EC 1.2.4.4). Catalysed by 2-oxoisovalerate dehydrogenase E1 component subunit alpha: BV82_0841; 2-oxoisovalerate dehydrogenase E1 component subunit beta: BV82_0840.
  GDP-mannose <=> GDP-D-mannuronate. GDP-mannose + H2O + 2 NAD+ <=> GDP-D-mannuronate + 2 NADH + 2 H+ (R00880, EC 1.1.1.132). Catalysed by GDP-mannose 6-dehydrogenase: BV82_3321, BV82_4690.
  GDP-D-mannuronate <=> (beta-D-Mannuronate)n. GDP-D-mannuronate + (beta-D-Mannuronate)n <=> (beta-D-Mannuronate)n + GDP (R08692, EC 2.4.1.33). Catalysed by mannuronan synthase: BV82_3322, alg8 (BV82_4691); mannuronan synthase: BV82_3323, BV82_4692.
  (beta-D-Mannuronate)n <=> (Alginate)n (R08693, EC 5.1.3.37). Catalysed by mannuronan 5-epimerase: algG (BV82_4695).
  (Alginate)n <=> Oligouronide with 4-deoxy-alpha-L-erythro-hex-4-enopyranuronosyl group (R03706, EC 4.2.2.3). Catalysed by poly(beta-D-mannuronate) lyase: BV82_3330, BV82_4697.
  L-Alanine <=> D-Alanine (R00401, EC 5.1.1.1). Catalysed by alanine racemase: alr (BV82_2151).
  (1R,6S)-1,6-Dihydroxycyclohexa-2,4-diene-1-carboxylate <=> Benzoate. Benzoate + NADPH + H+ + Oxygen <=> (1R,6S)-1,6-Dihydroxycyclohexa-2,4-diene-1-carboxylate + NADP+ (R05622, EC 1.14.12.10). Catalysed by benzoate/toluate 1,2-dioxygenase subunit alpha: benA; benzoate/toluate 1,2-dioxygenase subunit beta: benB; benzoate/toluate 1,2-dioxygenase reductase component: BV82_2264.
  Formate <=> CO2. Formate + NAD+ <=> H+ + CO2 + NADH (R00519, EC 1.17.1.9). Catalysed by formate dehydrogenase major subunit: fdnG (BV82_3650), fdnG (BV82_5016); formate dehydrogenase iron-sulfur subunit: fdxH (BV82_3651), fdxH (BV82_5015); formate dehydrogenase subunit gamma: BV82_3652, BV82_5014.
  L-Citrulline <=> L-Arginine. L-Arginine + H2O <=> L-Citrulline + Ammonia (R00552, EC 3.5.3.6). Catalysed by arginine deiminase: arcA (BV82_0372).
  4-Guanidinobutanamide <=> 4-Guanidinobutanoate. 4-Guanidinobutanamide + H2O <=> 4-Guanidinobutanoate + Ammonia (R03180, EC 3.5.1.4). Catalysed by amidase: BV82_3501, BV82_4348.
  4-Guanidinobutanoate <=> 4-Aminobutanoate. 4-Guanidinobutanoate + H2O <=> 4-Aminobutanoate + Urea (R01990, EC 3.5.3.7). Catalysed by guanidinobutyrase: speB (BV82_0748).
  5-Guanidino-2-oxopentanoate <=> 4-Guanidinobutanal. 5-Guanidino-2-oxopentanoate <=> 4-Guanidinobutanal + CO2 (R03178, EC 4.1.1.75). Catalysed by 5-guanidino-2-oxopentanoate decarboxylase: BV82_5126.
  4-Guanidinobutanal <=> 4-Guanidinobutanoate. 4-Guanidinobutanal + NAD+ + H2O <=> 4-Guanidinobutanoate + NADH + H+ (R03177, EC 1.2.1.54). Catalysed by 4-guanidinobutyraldehyde dehydrogenase / NAD-dependent aldehyde dehydrogenase: BV82_2161, BV82_2182.
  L-Arginine <=> 5-Guanidino-2-oxopentanoate. L-Arginine + Pyruvate <=> 5-Guanidino-2-oxopentanoate + L-Alanine (R08197, EC 2.6.1.84). Catalysed by arginine:pyruvate transaminase: BV82_3153, BV82_5127.
  Indole <=> L-Tryptophan. L-Serine + Indole <=> L-Tryptophan + H2O (R00674, EC 4.2.1.20). Catalysed by tryptophan synthase alpha chain: trpA; tryptophan synthase beta chain: trpB.
  3-Dehydroshikimate <=> Shikimate. Shikimate + PQQ <=> 3-Dehydroshikimate + PQQH2 (R02415, EC 1.1.5.8). Catalysed by quinate dehydrogenase (quinone): BV82_3572.
  3-Dehydroshikimate <=> Shikimate. Shikimate + NAD+ <=> 3-Dehydroshikimate + NADH + H+ (R06847, EC 1.1.1.24). Catalysed by quinate/shikimate dehydrogenase (NAD+): BV82_0037.
  Pyridoxal phosphate <=> Pyridoxamine phosphate. Pyridoxamine phosphate + H2O + Oxygen <=> Pyridoxal phosphate + Ammonia + Hydrogen peroxide (R00277, EC 1.4.3.5). Catalysed by pyridoxamine 5'-phosphate oxidase: pdxH.
  Pyridoxamine phosphate <=> Pyridoxamine. ATP + Pyridoxamine <=> ADP + Pyridoxamine phosphate (R02493, EC 2.7.1.35). Catalysed by pyridoxine kinase: pdxY.
  D-Glucono-1,5-lactone <=> D-Glucose. D-Glucose + Ubiquinone <=> D-Glucono-1,5-lactone + Ubiquinol (R06620, EC 1.1.5.2). Catalysed by quinoprotein glucose dehydrogenase: BV82_4458.
  D-Gluconic acid <=> 6-Phospho-D-gluconate. ATP + D-Gluconic acid <=> ADP + 6-Phospho-D-gluconate (R01737, EC 2.7.1.12). Catalysed by gluconokinase: BV82_5071.
  O-Phospho-L-serine <=> L-Cysteine. O-Phospho-L-serine + Hydrogen sulfide <=> L-Cysteine + Orthophosphate (R07274, EC 2.5.1.47). Catalysed by cysteine synthase: cysK, BV82_4374.
  Thiamine <=> 5-(2-Hydroxyethyl)-4-methylthiazole + 4-Amino-5-hydroxymethyl-2-methylpyrimidine. Thiamine + H2O <=> 4-Amino-5-hydroxymethyl-2-methylpyrimidine + 5-(2-Hydroxyethyl)-4-methylthiazole + H+ (R02133, EC 3.5.99.2). Catalysed by thiaminase (transcriptional activator TenA): BV82_3150.
  4-Amino-5-aminomethyl-2-methylpyrimidine <=> 4-Amino-5-hydroxymethyl-2-methylpyrimidine. 4-Amino-5-aminomethyl-2-methylpyrimidine + H2O <=> 4-Amino-5-hydroxymethyl-2-methylpyrimidine + Ammonia (R09993, EC 3.5.99.2). Catalysed by thiaminase (transcriptional activator TenA): BV82_3150.
  Tryptamine <=> Indole-3-acetaldehyde. Tryptamine + H2O + Oxygen <=> Indole-3-acetaldehyde + Ammonia + Hydrogen peroxide (R02173, EC 1.4.3.4). Catalysed by monoamine oxidase: BV82_2682.
  3-Hydroxy-9,10-secoandrosta-1,3,5(10)-triene-9,17-dione <=> 3,4-Dihydroxy-9,10-secoandrosta-1,3,5(10)-triene-9,17-dione. 3-Hydroxy-9,10-secoandrosta-1,3,5(10)-triene-9,17-dione + Reduced FMN + Oxygen <=> 3,4-Dihydroxy-9,10-secoandrosta-1,3,5(10)-triene-9,17-dione + FMN + H2O (R09819, EC 1.14.14.12). Catalysed by 3-hydroxy-9,10-secoandrosta-1,3,5(10)-triene-9,17-dione monooxygenase reductase component: BV82_3209.
  Thymine <=> Thymidine. Thymidine + Orthophosphate <=> Thymine + 2-Deoxy-D-ribose 1-phosphate (R01570, EC 2.4.2.2). Catalysed by purine/pyrimidine-nucleoside phosphorylase: BV82_1004.
  dTTP <=> dTMP. dTTP + H2O <=> dTMP + Diphosphate (R11323, EC 3.6.1.9, 3.6.1.-). Catalysed by nucleoside triphosphate diphosphatase: mazG; nucleoside triphosphate pyrophosphatase: maf.
  dTMP <=> Thymine. dTMP + H2O <=> Thymine + 2-Deoxy-D-ribose 1-phosphate (R12956, EC 3.2.2.10). Catalysed by pyrimidine/purine-5'-nucleotide nucleosidase: BV82_3422.
  Thymidine <=> dTMP. dTMP + H2O <=> Thymidine + Orthophosphate (R01569, EC 3.1.3.5). Catalysed by 5'-nucleotidase: BV82_3827; 5'/3'-nucleotidase: surE.
  7,8-Diaminononanoate <=> 8-Amino-7-(carboxyamino)nonanoate. 7,8-Diaminononanoate + CO2 <=> 8-Amino-7-(carboxyamino)nonanoate (R12933, EC 6.3.3.3). Catalysed by dethiobiotin synthetase: bioD.
  3-Hydroxypimeloyl-CoA <=> 3-Oxopimeloyl-CoA. 3-Hydroxypimeloyl-CoA + NAD+ <=> 3-Oxopimeloyl-CoA + NADH + H+ (R05305, EC 1.1.1.35). Catalysed by 3-hydroxyacyl-CoA dehydrogenase / enoyl-CoA hydratase / 3-hydroxybutyryl-CoA epimerase / enoyl-CoA isomerase: fadB.
  3-Oxopimeloyl-CoA <=> Glutaryl-CoA. 3-Oxopimeloyl-CoA + CoA <=> Glutaryl-CoA + Acetyl-CoA (R05586, EC 2.3.1.16). Catalysed by acetyl-CoA acyltransferase: fadA.
  Biotin <=> Biotinyl-5'-AMP. ATP + Biotin <=> Diphosphate + Biotinyl-5'-AMP (R01074, EC 6.3.4.15). Catalysed by BirA family transcriptional regulator, biotin operon repressor / biotin---[acetyl-CoA-carboxylase] ligase: BV82_1948.
  Biotinyl-5'-AMP <=> Holo-[carboxylase]. Biotinyl-5'-AMP + Apo-[carboxylase] <=> AMP + Holo-[carboxylase] (R05145, EC 6.3.4.15). Catalysed by BirA family transcriptional regulator, biotin operon repressor / biotin---[acetyl-CoA-carboxylase] ligase: BV82_1948.
  (S)-Allantoin <=> (R)(-)-Allantoin (R03925, EC 5.1.99.3). Catalysed by allantoin racemase: BV82_1390.
  (S)-Ureidoglycine <=> (S)-Ureidoglycolate. (S)-Ureidoglycine + H2O <=> (S)-Ureidoglycolate + Ammonia (R05554, EC 3.5.3.26). Catalysed by (S)-ureidoglycine aminohydrolase: BV82_1386.
  (S)-Ureidoglycolate <=> Urea. (S)-Ureidoglycolate <=> Glyoxylate + Urea (R00776, EC 4.3.2.3). Catalysed by ureidoglycolate lyase: BV82_0959.
  Urea <=> HCO3-. Urea + 2 H2O <=> HCO3- + 2 Ammonia (R13420, EC 3.5.1.5). Catalysed by urease subunit alpha: ureC (BV82_2060); urease subunit beta: BV82_2061; urease subunit gamma: BV82_2062.
  HCO3- <=> CO2. HCO3- + H+ <=> CO2 + H2O (R10092, EC 4.2.1.1). Catalysed by carbonic anhydrase: can (BV82_0093), BV82_2342.
  alpha-Maltose 1-phosphate <=> Amylose. alpha-Maltose 1-phosphate + Amylose(n) <=> Orthophosphate + Amylose(n+2) (R09994, EC 2.4.99.16). Catalysed by starch synthase (maltosyl-transferring): BV82_2125.
  Starch <=> Dextrin. Starch <=> Dextrin + Maltose (R02112, EC 3.2.1.1). Catalysed by maltose alpha-D-glucosyltransferase / alpha-amylase: treS (BV82_2124).
  Maltodextrin <=> Maltose. Maltodextrin + H2O <=> Maltose (R11262, EC 3.2.1.1). Catalysed by maltose alpha-D-glucosyltransferase / alpha-amylase: treS.
  Maltose <=> alpha,alpha-Trehalose (R01557, EC 5.4.99.16). Catalysed by maltose alpha-D-glucosyltransferase / alpha-amylase: treS.
  Maltose <=> D-Glucose. Amylose + n D-Glucose <=> n Maltose (R05196, EC 2.4.1.25). Catalysed by 4-alpha-glucanotransferase: malQ.
  S-Adenosyl-L-homocysteine <=> S-Inosyl-L-homocysteine. S-Adenosyl-L-homocysteine + H2O <=> S-Inosyl-L-homocysteine + Ammonia (R00193, EC 3.5.4.28). Catalysed by 5-methylthioadenosine/S-adenosylhomocysteine deaminase: BV82_4182.
  Tetrahydrobiopterin <=> 4a-Hydroxytetrahydrobiopterin. L-Phenylalanine + Tetrahydrobiopterin + Oxygen <=> L-Tyrosine + 4a-Hydroxytetrahydrobiopterin (R07211, EC 1.14.16.1). Catalysed by phenylalanine-4-hydroxylase: BV82_0797.
  4a-Hydroxytetrahydrobiopterin <=> Dihydrobiopterin. 4a-Hydroxytetrahydrobiopterin <=> Dihydrobiopterin + H2O (R04734, EC 4.2.1.96). Catalysed by 4a-hydroxytetrahydrobiopterin dehydratase: BV82_0796.
  Tetrahydrobiopterin <=> 7,8-Dihydrobiopterin. Tetrahydrobiopterin + NADP+ <=> 7,8-Dihydrobiopterin + NADPH + H+ (R11765, EC 1.5.1.3). Catalysed by dihydrofolate reductase: BV82_2505.
  L-Ornithine <=> L-Proline. L-Ornithine <=> L-Proline + Ammonia (R00671, EC 4.3.1.12). Catalysed by ornithine cyclodeaminase: BV82_1074.
  O-Acetyl-L-serine <=> S-Sulfo-L-cysteine. O-Acetyl-L-serine + Thiosulfate <=> S-Sulfo-L-cysteine + Acetate (R03132, EC 2.5.1.144). Catalysed by S-sulfo-L-cysteine synthase (O-acetyl-L-serine-dependent): cysM (BV82_4302).
  Naringenin <=> Naringenin 7-O-beta-D-glucoside. Naringenin 7-O-beta-D-glucoside + H2O <=> Naringenin + beta-D-Glucose (R13081, EC 3.2.1.21). Catalysed by beta-glucosidase: bglX.
  Tyramine <=> 4-Hydroxyphenylacetaldehyde. Tyramine + H2O + Oxygen <=> 4-Hydroxyphenylacetaldehyde + Ammonia + Hydrogen peroxide (R02382, EC 1.4.3.4). Catalysed by monoamine oxidase: BV82_2682.
  (S)-4-Hydroxymandelonitrile <=> Dhurrin. Dhurrin + H2O <=> (S)-4-Hydroxymandelonitrile + beta-D-Glucose (R10035, EC 3.2.1.21). Catalysed by beta-glucosidase: bglX.
  Galactosylceramide <=> Sulfatide. Sulfatide + H2O <=> Galactosylceramide + Sulfate (R04856, EC 3.1.6.1). Catalysed by arylsulfatase: BV82_4554.
  Reduced FMN <=> FMN. Reduced FMN + NADP+ <=> FMN + NADPH + H+ (R05706, EC 1.5.1.38, 1.5.1.39). Catalysed by FMN reductase: ssuE; FMN reductase [NAD(P)H]: BV82_3628.
  Reduced FMN <=> Dimethylbenzimidazole. Reduced FMN + Oxygen <=> Dimethylbenzimidazole + D-Erythrose 4-phosphate + H2O (R09083, EC 1.13.11.79). Catalysed by 5,6-dimethylbenzimidazole synthase: bluB (BV82_4283).
  Reduced FMN <=> Prenylated FMNH2. Dimethylallyl phosphate + Reduced FMN <=> Prenylated FMNH2 + Orthophosphate (R11225, EC 2.5.1.129). Catalysed by flavin prenyltransferase: ubiX.
  2-Hydroxyhepta-2,4-dienedioate <=> 2,4-Dihydroxyhept-2-enedioate. 2-Hydroxyhepta-2,4-dienedioate + H2O <=> 2,4-Dihydroxyhept-2-enedioate (R06897, EC 4.2.1.-). Catalysed by 2-oxo-hept-3-ene-1,7-dioate hydratase: hpaH (BV82_3353).
  2-Oxohept-3-enedioate <=> 2,4-Dihydroxyhept-2-enedioate. 2-Oxohept-3-enedioate + H2O <=> 2,4-Dihydroxyhept-2-enedioate (R04132, EC 4.2.1.-). Catalysed by 2-oxo-hept-3-ene-1,7-dioate hydratase: hpaH.
  Formaldehyde <=> Formate. Formaldehyde + NAD+ + H2O <=> Formate + NADH + H+ (R00604, EC 1.2.1.46). Catalysed by glutathione-independent formaldehyde dehydrogenase: fdhA (BV82_1822).
  S-(Hydroxymethyl)glutathione <=> S-Formylglutathione. S-(Hydroxymethyl)glutathione + NAD+ <=> S-Formylglutathione + NADH + H+ (R06983, EC 1.1.1.284). Catalysed by S-(hydroxymethyl)glutathione dehydrogenase / alcohol dehydrogenase: BV82_0554.
  S-Formylglutathione <=> Formate. S-Formylglutathione + H2O <=> Formate + Glutathione (R00527, EC 3.1.2.12). Catalysed by S-formylglutathione hydrolase: fghA (BV82_0555).
  Molybdoenzyme molybdenum cofactor <=> Guanylyl molybdenum cofactor. Molybdoenzyme molybdenum cofactor + GTP <=> Guanylyl molybdenum cofactor + Diphosphate (R11581, EC 2.7.7.77). Catalysed by molybdenum cofactor guanylyltransferase: mobA (BV82_5041).
  Dopamine <=> 3,4-Dihydroxyphenylacetaldehyde. Dopamine + H2O + Oxygen <=> 3,4-Dihydroxyphenylacetaldehyde + Ammonia + Hydrogen peroxide (R04300, EC 1.4.3.4). Catalysed by monoamine oxidase: BV82_2682.
  3-Methoxytyramine <=> 3-Methoxy-4-hydroxyphenylacetaldehyde. 3-Methoxytyramine + H2O + Oxygen <=> 3-Methoxy-4-hydroxyphenylacetaldehyde + Hydrogen peroxide + Ammonia (R04890, EC 1.4.3.4). Catalysed by monoamine oxidase: BV82_2682.
  5-Oxoproline <=> L-Glutamate. ATP + 5-Oxoproline + 2 H2O <=> ADP + Orthophosphate + L-Glutamate (R00251, EC 3.5.2.9). Catalysed by 5-oxoprolinase (ATP-hydrolysing) subunit A: BV82_0689; 5-oxoprolinase (ATP-hydrolysing) subunit B: pxpB (BV82_0690); 5-oxoprolinase (ATP-hydrolysing) subunit C: BV82_0691.
  Propanoate <=> Propanoyl-CoA. ATP + Propanoate + CoA <=> ADP + Orthophosphate + Propanoyl-CoA (R00920, EC 6.2.1.13). Catalysed by acetate---CoA ligase (ADP-forming): BV82_5125.
  Propanoate <=> Propanoyl-CoA. ATP + Propanoate + CoA <=> AMP + Diphosphate + Propanoyl-CoA (R00925, EC 6.2.1.1, 6.2.1.17). Catalysed by acetyl-CoA synthetase: acs, BV82_1123; propionyl-CoA synthetase: BV82_3373.
  myo-Inositol 4-phosphate <=> myo-Inositol. myo-Inositol 4-phosphate + H2O <=> myo-Inositol + Orthophosphate (R01186, EC 3.1.3.25). Catalysed by myo-inositol-1(or 4)-monophosphatase: BV82_0249.
  Agmatine <=> N-Carbamoylputrescine. Agmatine + H2O <=> N-Carbamoylputrescine + Ammonia (R01416, EC 3.5.3.12). Catalysed by agmatine deiminase: BV82_1339, BV82_1342, aguA (BV82_1712).
  N-Carbamoylputrescine <=> Putrescine. N-Carbamoylputrescine + H2O <=> Putrescine + CO2 + Ammonia (R01152, EC 3.5.1.53). Catalysed by N-carbamoylputrescine amidase: aguB (BV82_1341), aguB (BV82_1711).
  4-Aminobutyraldehyde <=> 4-Aminobutanoate. 4-Aminobutyraldehyde + NADP+ + H2O <=> 4-Aminobutanoate + NADPH + H+ (R01986, EC 1.2.1.3). Catalysed by aldehyde dehydrogenase (NAD+): BV82_5128.
  4-Aminobutyraldehyde <=> 4-Aminobutanoate. 4-Aminobutyraldehyde + NAD+ + H2O <=> 4-Aminobutanoate + NADH + H+ (R02549, EC 1.2.1.19, 1.2.1.3, 1.2.1.-). Catalysed by aldehyde dehydrogenase (NAD+): BV82_5128; aminobutyraldehyde dehydrogenase: BV82_0476; 4-guanidinobutyraldehyde dehydrogenase / NAD-dependent aldehyde dehydrogenase: BV82_2161, BV82_2182.
  Putrescine <=> 4-Aminobutyraldehyde. Putrescine + 2-Oxoglutarate <=> 4-Aminobutyraldehyde + L-Glutamate (R01155, EC 2.6.1.82). Catalysed by putrescine aminotransferase: BV82_4237.
  Putrescine <=> 4-Aminobutyraldehyde. Putrescine + Pyruvate <=> 4-Aminobutyraldehyde + L-Alanine (R08714, EC 2.6.1.113). Catalysed by putrescine---pyruvate transaminase: BV82_1643, BV82_2976.
  Carboxyspermidine <=> Spermidine. Carboxyspermidine <=> Spermidine + CO2 (R09081, EC 4.1.1.96). Catalysed by carboxynorspermidine decarboxylase: nspC.
  Spermidine <=> 1,3-Diaminopropane + 4-Aminobutyraldehyde. Spermidine + Oxygen + H2O <=> 1,3-Diaminopropane + 4-Aminobutyraldehyde + Hydrogen peroxide (R01914, EC 1.5.99.6). Catalysed by spermidine dehydrogenase: BV82_0475.
  Spermidine <=> 1,3-Diaminopropane + 4-Aminobutyraldehyde. Spermidine + Acceptor + H2O <=> 1,3-Diaminopropane + 4-Aminobutyraldehyde + Reduced acceptor (R01915, EC 1.5.99.6). Catalysed by spermidine dehydrogenase: BV82_0475.
  L-Noradrenaline <=> 3,4-Dihydroxymandelaldehyde. L-Noradrenaline + H2O + Oxygen <=> 3,4-Dihydroxymandelaldehyde + Ammonia + Hydrogen peroxide (R02532, EC 1.4.3.4). Catalysed by monoamine oxidase: BV82_2682.
  3,4-Dihydroxymandelaldehyde <=> L-Adrenaline. L-Adrenaline + H2O + Oxygen <=> 3,4-Dihydroxymandelaldehyde + Methylamine + Hydrogen peroxide (R02919, EC 1.4.3.4). Catalysed by monoamine oxidase: BV82_2682.
  L-Metanephrine <=> 3-Methoxy-4-hydroxyphenylglycolaldehyde. L-Metanephrine + H2O + Oxygen <=> 3-Methoxy-4-hydroxyphenylglycolaldehyde + Hydrogen peroxide + Methylamine (R04894, EC 1.4.3.4). Catalysed by monoamine oxidase: BV82_2682.
  3,4-Dihydroxymandelaldehyde <=> 3,4-Dihydroxyphenylethyleneglycol. 3,4-Dihydroxyphenylethyleneglycol + NAD+ <=> 3,4-Dihydroxymandelaldehyde + NADH + H+ (R04880, EC 1.1.1.1). Catalysed by S-(hydroxymethyl)glutathione dehydrogenase / alcohol dehydrogenase: BV82_0554; alcohol dehydrogenase: yiaY (BV82_5069).
  L-Normetanephrine <=> 3-Methoxy-4-hydroxyphenylglycolaldehyde. L-Normetanephrine + H2O + Oxygen <=> 3-Methoxy-4-hydroxyphenylglycolaldehyde + Ammonia + Hydrogen peroxide (R04893, EC 1.4.3.4). Catalysed by monoamine oxidase: BV82_2682.
  Creatinine <=> N-Methylhydantoin. Creatinine + H2O <=> N-Methylhydantoin + Ammonia (R02922, EC 3.5.4.21). Catalysed by cytosine/creatinine deaminase: BV82_2040.
  L-Glutamate 5-semialdehyde <=> L-Glutamate. L-Glutamate 5-semialdehyde + NAD+ + H2O <=> L-Glutamate + NADH + H+ (R00245, EC 1.2.1.88). Catalysed by RHH-type transcriptional regulator, proline utilization regulon repressor / proline dehydrogenase / delta 1-pyrroline-5-carboxylate dehydrogenase: putA.
  3'-Phosphoadenylyl sulfate <=> Adenylyl sulfate. 3'-Phosphoadenylyl sulfate + H2O <=> Adenylyl sulfate + Orthophosphate (R00508, EC 3.1.3.7). Catalysed by 3'(2'), 5'-bisphosphate nucleotidase: cysQ (BV82_1702).
  Raffinose <=> Melibiose. Raffinose + H2O <=> Melibiose + D-Fructose (R02410, EC 3.2.1.26). Catalysed by beta-fructofuranosidase: BV82_3277.
  Stachyose <=> D-Gal alpha 1->6D-Gal alpha 1->6D-Glucose. Stachyose + H2O <=> D-Gal alpha 1->6D-Gal alpha 1->6D-Glucose + D-Fructose (R03635, EC 3.2.1.26). Catalysed by beta-fructofuranosidase: BV82_3277.
  sn-Glycerol 3-phosphate <=> Glycerone phosphate. sn-Glycerol 3-phosphate + NAD+ <=> Glycerone phosphate + NADH + H+ (R00842, EC 1.1.1.94). Catalysed by glycerol-3-phosphate dehydrogenase (NAD(P)+): BV82_1060.
  sn-Glycerol 3-phosphate <=> Glycerone phosphate. sn-Glycerol 3-phosphate + NADP+ <=> Glycerone phosphate + NADPH + H+ (R00844, EC 1.1.1.94). Catalysed by glycerol-3-phosphate dehydrogenase (NAD(P)+): BV82_1060.
  sn-Glycerol 3-phosphate <=> Glycerol. ATP + Glycerol <=> ADP + sn-Glycerol 3-phosphate (R00847, EC 2.7.1.30). Catalysed by glycerol kinase: glpK (BV82_4427).
  sn-Glycerol 3-phosphate <=> Glycerone phosphate. sn-Glycerol 3-phosphate + FAD <=> Glycerone phosphate + FADH2 (R00848, EC 1.1.5.3). Catalysed by glycerol-3-phosphate dehydrogenase: glpD (BV82_4429).
  sn-Glycerol 3-phosphate <=> 1-Acyl-sn-glycerol 3-phosphate. Acyl phosphate + sn-Glycerol 3-phosphate <=> 1-Acyl-sn-glycerol 3-phosphate + Orthophosphate (R12241, EC 2.3.1.275). Catalysed by acyl phosphate:glycerol-3-phosphate acyltransferase: plsY (BV82_1899).
  1,2-Diacyl-sn-glycerol <=> Phosphatidate. ATP + 1,2-Diacyl-sn-glycerol <=> ADP + Phosphatidate (R02240, EC 2.7.1.107). Catalysed by diacylglycerol kinase (ATP): BV82_0590.
  N-Acetyl-D-glucosamine 6-phosphate <=> D-Glucosamine 6-phosphate. N-Acetyl-D-glucosamine 6-phosphate + H2O <=> D-Glucosamine 6-phosphate + Acetate (R02059, EC 3.5.1.25). Catalysed by N-acetylglucosamine-6-phosphate deacetylase: nagA (BV82_0423).
  3-(Methylthio)propanoate <=> 1,2-Dihydroxy-5-(methylthio)pent-1-en-3-one. 1,2-Dihydroxy-5-(methylthio)pent-1-en-3-one + Oxygen <=> 3-(Methylthio)propanoate + Formate + CO (R07363, EC 1.13.11.53). Catalysed by 1,2-dihydroxy-3-keto-5-methylthiopentene dioxygenase: BV82_4142.
  1-Aminocyclopropane-1-carboxylate <=> 2-Oxobutanoate. 1-Aminocyclopropane-1-carboxylate + H2O <=> 2-Oxobutanoate + Ammonia (R00997, EC 3.5.99.7). Catalysed by 1-aminocyclopropane-1-carboxylate deaminase: BV82_4002.
  Ethanolamine <=> Acetaldehyde. Ethanolamine <=> Acetaldehyde + Ammonia (R00749, EC 4.3.1.7). Catalysed by ethanolamine ammonia-lyase large subunit: BV82_4954; ethanolamine ammonia-lyase small subunit: eutC (BV82_4955).
  CDP-diacylglycerol <=> Phosphatidylglycerophosphate. CDP-diacylglycerol + sn-Glycerol 3-phosphate <=> CMP + Phosphatidylglycerophosphate (R01801, EC 2.7.8.5). Catalysed by CDP-diacylglycerol---glycerol-3-phosphate 3-phosphatidyltransferase: pgsA (BV82_3316).
  Phosphatidylglycerophosphate <=> Phosphatidylglycerol. Phosphatidylglycerophosphate + H2O <=> Phosphatidylglycerol + Orthophosphate (R02029, EC 3.1.3.27). Catalysed by phosphatidylglycerophosphatase A: BV82_4985.
  Cardiolipin <=> Phosphatidylglycerol. 2 Phosphatidylglycerol <=> Cardiolipin + Glycerol (R07390, EC 2.7.8.-). Catalysed by cardiolipin synthase A/B: clsB (BV82_2037), cls (BV82_2257), BV82_4583.
  Cardiolipin <=> Phosphatidylglycerol. Phosphatidylglycerol + Phosphatidylethanolamine <=> Cardiolipin + Ethanolamine (R11062, EC 2.7.8.-). Catalysed by cardiolipin synthase C: BV82_2159.
  D-Glucose 6-phosphate <=> D-Glucose. ATP + D-Glucose <=> ADP + D-Glucose 6-phosphate (R00299, EC 2.7.1.2). Catalysed by glucokinase: BV82_0384.
  D-Glucose 6-phosphate <=> D-Fructose 6-phosphate (R00771, EC 5.3.1.9). Catalysed by glucose-6-phosphate isomerase: pgi.
  Glutathione <=> Cys-Gly. Glutathione + H2O <=> Cys-Gly + L-Glutamate (R00494, EC 3.4.19.13). Catalysed by gamma-glutamyltranspeptidase / glutathione hydrolase: ggt (BV82_0024), ggt (BV82_2517).
  Cys-Gly <=> Glycine + L-Cysteine. Cys-Gly + H2O <=> L-Cysteine + Glycine (R00899, EC 3.4.11.1, 3.4.11.2). Catalysed by leucyl aminopeptidase: BV82_0359; aminopeptidase N: pepN (BV82_3993).
  Glutathione <=> (5-L-Glutamyl)-L-amino acid. Glutathione + L-Amino acid <=> Cys-Gly + (5-L-Glutamyl)-L-amino acid (R01262, EC 2.3.2.2). Catalysed by gamma-glutamyltranspeptidase / glutathione hydrolase: ggt.
  Glutathione <=> R-S-Glutathione. RX + Glutathione <=> Halide + R-S-Glutathione (R03522, EC 2.5.1.18). Catalysed by glutathione S-transferase: BV82_1582, BV82_3419, gstA (BV82_3516), BV82_3987, BV82_4078, BV82_4153, BV82_4626.
  R-S-Glutathione <=> R-S-Cysteinylglycine. R-S-Glutathione + H2O <=> R-S-Cysteinylglycine + L-Glutamate (R03916, EC 2.3.2.2). Catalysed by gamma-glutamyltranspeptidase / glutathione hydrolase: ggt.
  R-S-Cysteinylglycine <=> S-Substituted L-cysteine. R-S-Cysteinylglycine + H2O <=> S-Substituted L-cysteine + Glycine (R04951, EC 3.4.11.1, 3.4.11.2). Catalysed by leucyl aminopeptidase: BV82_0359; aminopeptidase N: pepN.
  Glutathione disulfide <=> Glutathione. 2 Glutathione + NADP+ <=> Glutathione disulfide + NADPH + H+ (R00115, EC 1.8.1.7). Catalysed by glutathione reductase (NADPH): gorA (BV82_1473).
  Glutathione <=> 5-Oxoproline + Cys-Gly. Glutathione <=> Cys-Gly + 5-Oxoproline (R11861, EC 4.3.2.7). Catalysed by glutathione-specific gamma-glutamylcyclotransferase: BV82_1613.
  Glutathione disulfide <=> Glutathione. Hydrogen peroxide + 2 Glutathione <=> Glutathione disulfide + 2 H2O (R00274, EC 1.11.1.9). Catalysed by glutathione peroxidase: BV82_0163, BV82_4091, BV82_4272.
  L-Fuculose 1-phosphate <=> Glycerone phosphate. L-Fuculose 1-phosphate <=> Glycerone phosphate + (S)-Lactaldehyde (R02262, EC 4.1.2.17). Catalysed by L-fuculose-phosphate aldolase: BV82_3189.
  Nitroalkane <=> Nitrite. Ethylnitronate + Oxygen + Reduced FMN <=> Acetaldehyde + Nitrite + FMN + H2O (R00025, EC 1.13.12.16). Catalysed by nitronate monooxygenase: BV82_1466, BV82_1939.
  Peptide <=> L-Proline. Peptide + H2O <=> L-Proline + Peptide (R00135, EC 3.4.11.5). Catalysed by proline iminopeptidase: BV82_2017, pip (BV82_2637).
  4-Hydroxy-2-oxoglutarate <=> Glyoxylate. 4-Hydroxy-2-oxoglutarate <=> Pyruvate + Glyoxylate (R00470, EC 4.1.3.42). Catalysed by 2-dehydro-3-deoxyphosphogluconate aldolase / (4S)-4-hydroxy-2-oxoglutarate aldolase: BV82_0396.
  L-Asparagine <=> L-Aspartate. L-Asparagine + H2O <=> L-Aspartate + Ammonia (R00485, EC 3.5.1.1, 3.5.1.38). Catalysed by L-asparaginase: BV82_2230, BV82_4337, BV82_5009; glutamin-(asparagin-)ase: BV82_3721.
  Nitrile <=> Ammonia. Nitrile + 2 H2O <=> Carboxylate + Ammonia (R00540, EC 3.5.5.1). Catalysed by nitrilase: BV82_1177, BV82_2026.
  ITP <=> IMP. ITP + H2O <=> IMP + Diphosphate (R00720, EC 3.6.1.66). Catalysed by XTP/dITP diphosphohydrolase: rdgB; nucleoside triphosphate diphosphatase: mazG.
  ITP <=> IDP. ATP + IDP <=> ADP + ITP (R00722, EC 2.7.4.6). Catalysed by nucleoside-diphosphate kinase: ndk.
  Ethanol <=> Acetaldehyde. Ethanol + NAD+ <=> Acetaldehyde + NADH + H+ (R00754, EC 1.1.1.1). Catalysed by S-(hydroxymethyl)glutathione dehydrogenase / alcohol dehydrogenase: BV82_0554; alcohol dehydrogenase: yiaY; alcohol / (R,R)-butanediol / aldehyde dehydrogenase: BV82_5184.
  D-Ribose <=> D-Ribose 5-phosphate. ATP + D-Ribose <=> ADP + D-Ribose 5-phosphate (R01051, EC 2.7.1.15). Catalysed by ribokinase: rbsK (BV82_3715).
  ADP-ribose <=> D-Ribose 5-phosphate. ADP-ribose + H2O <=> AMP + D-Ribose 5-phosphate (R01054, EC 3.6.1.13, 3.6.1.-). Catalysed by ADP-ribose diphosphatase: BV82_2747; ADP compounds hydrolase: nudE (BV82_1701).
  O-Acetyl-L-homoserine <=> L-Homocysteine. O-Acetyl-L-homoserine + Hydrogen sulfide <=> L-Homocysteine + Acetate (R01287, EC 2.5.1.49). Catalysed by O-acetylhomoserine (thiol)-lyase: BV82_1432.
  2-Oxosuccinamate <=> Oxaloacetate. 2-Oxosuccinamate + H2O <=> Oxaloacetate + Ammonia (R00348, EC 3.5.1.3). Catalysed by omega-amidase: BV82_0270.
  5-Methylcytosine <=> Thymine. 5-Methylcytosine + H2O <=> Thymine + Ammonia (R01411, EC 3.5.4.1). Catalysed by cytosine/creatinine deaminase: BV82_2040.
  Cob(I)alamin <=> Cobamide coenzyme. ATP + Cob(I)alamin <=> Triphosphate + Cobamide coenzyme (R01492, EC 2.5.1.17). Catalysed by cob(I)alamin adenosyltransferase: BV82_4624; cob(I)alamin adenosyltransferase: cobO.
  2-Amino-2-deoxy-D-gluconate <=> 2-Dehydro-3-deoxy-D-gluconate. 2-Amino-2-deoxy-D-gluconate <=> 2-Dehydro-3-deoxy-D-gluconate + Ammonia (R01544, EC 4.3.1.9). Catalysed by glucosaminate ammonia-lyase: trxB (BV82_0171).
  Deoxycytidine <=> dCMP. dCMP + H2O <=> Deoxycytidine + Orthophosphate (R01664, EC 3.1.3.5). Catalysed by 5'-nucleotidase: BV82_3827; 5'/3'-nucleotidase: surE.
  Pyridoxal <=> Pyridoxamine. Pyridoxamine + H2O + Oxygen <=> Pyridoxal + Ammonia + Hydrogen peroxide (R01710, EC 1.4.3.5). Catalysed by pyridoxamine 5'-phosphate oxidase: pdxH.
  Pyridoxal <=> Pyridoxine. Pyridoxine + Oxygen <=> Pyridoxal + Hydrogen peroxide (R01711, EC 1.4.3.5). Catalysed by pyridoxamine 5'-phosphate oxidase: pdxH.
